Pentose phosphate pathway in Acinetobacter baumannii strain 470.1765
Subsystem of iCN718 strain model 470.1765, a genome-scale metabolic model of Acinetobacter baumannii strain 470.1765. It holds 11 reactions and 11 genes.

1. Phosphopentomutase 2 (deoxyribose), EC 5.4.2.7
   2-Deoxy-D-ribose 1-phosphate <-> 2-Deoxy-D-ribose 5-phosphate  (cytosol)

2. Deoxyribose-phosphate aldolase, EC 4.1.2.4
   2-Deoxy-D-ribose 5-phosphate -> Acetaldehyde + Glyceraldehyde 3-phosphate  (cytosol)

3. Transketolase, EC 2.2.1.1
   Alpha-D-Ribose 5-phosphate + D-Xylulose 5-phosphate <-> Glyceraldehyde 3-phosphate + Sedoheptulose 7-phosphate  (cytosol)
   Genes: ABAYE2116 or (ABAYE2823 and ABAYE2824)

4. Transketolase, EC 2.2.1.1
   D-Erythrose 4-phosphate + D-Xylulose 5-phosphate <-> D-Fructose 6-phosphate + Glyceraldehyde 3-phosphate  (cytosol)
   Genes: ABAYE2116 or (ABAYE2823 and ABAYE2824)

5. Transaldolase, EC 2.2.1.2
   Glyceraldehyde 3-phosphate + Sedoheptulose 7-phosphate <-> D-Erythrose 4-phosphate + D-Fructose 6-phosphate  (cytosol)
   Genes: ABAYE1510

6. Gluconokinase, EC 2.7.1.12
   ATP C10H12N5O13P3 + D-Gluconate -> 6-Phospho-D-gluconate + ADP C10H12N5O10P2 + H+  (cytosol)
   Genes: ABAYE3278

7. 6-phosphogluconate dehydratase, EC 4.2.1.12
   6-Phospho-D-gluconate -> 2-Dehydro-3-deoxy-D-gluconate 6-phosphate + H2O  (cytosol)
   Genes: ABAYE3281

8. 2-dehydro-3-deoxy-phosphogluconate aldolase, EC 4.1.2.14, 4.1.2.55
   2-Dehydro-3-deoxy-D-gluconate 6-phosphate -> Glyceraldehyde 3-phosphate + Pyruvate  (cytosol)
   Genes: ABAYE3280

9. Phosphopentomutase, EC 5.4.2, 5.4.2.2, 5.4.2.7
   Alpha-D-Ribose 1-phosphate <-> Alpha-D-Ribose 5-phosphate  (cytosol)
   Genes: ABAYE2928 or ABAYE3800

10. Ribose-5-phosphate isomerase, EC 5.3.1.6
   Alpha-D-Ribose 5-phosphate <-> D-Ribulose 5-phosphate  (cytosol)
   Genes: ABAYE1650

11. Ribulose 5-phosphate 3-epimerase, EC 5.1.3.1
   D-Ribulose 5-phosphate <-> D-Xylulose 5-phosphate  (cytosol)
   Genes: ABAYE3114

Genes: ABAYE3114, ABAYE1650, ABAYE2116, ABAYE2823, ABAYE2824, ABAYE1510, ABAYE3280, ABAYE3278, ABAYE3281, ABAYE2928, ABAYE3800